# De Novo Triacylglycerol Biosynthesis TG(15:0/20:2(11Z,14Z)/15:0) (SMP0032648, PW033548)

Organism: Homo sapiens
Category: Metabolite Pathway / Metabolic

## Description
A triglyceride (TG, triacylglycerol, TAG, or triacylglyceride) is an ester derived from glycerol and three fatty acids. Triglycerides are the main constituents of body fat in humans and other animals, as well as vegetable fat. They are also present in the blood to enable the bidirectional transference of adipose fat and blood glucose from the liver, and are a major component of human skin oils. (Wikipedia) De novo biosynthesis of triglycerides is also known as the phosphatidic acid pathway, and it is mainly associated with the liver and adipose tissue. All membrane-localized enzymes are coloured dark green in the image. First, dihydroxyacetone phosphate (or glycerone phosphate) from glycolysis is used by the cytosolic enzyme glycerol-3-phosphate dehydrogenase [NAD(+)] to synthesize sn-glycerol 3-phosphate. Second, the mitochondrial outer membrane enzyme glycerol-3-phosphate acyltransferase esterifies an acyl-group to the sn-1 position of sn-glycerol 3-phosphate to form 1-acyl-sn-glycerol 3-phosphate (lysophosphatidic acid or LPA). The next three steps are localized to the endoplasmic reticulum membrane. The enzyme 1-acyl-sn-glycerol-3-phosphate acyltransferase converts LPA into phosphatidic acid (1,2-diacyl-sn-glycerol 3-phosphate) by esterifying an acyl-group to the sn-2 position of the glycerol backbone. Next, magnesium-dependent phosphatidate phosphatase catalyzes the conversion of phosphatidic acid into diacylglycerol. Last, the enzyme diacylglycerol O-acyltransferase synthesizes triacylglycerol from diacylglycerol and a fatty acyl-CoA.

## Steps
1. NADH + Dihydroxyacetone phosphate + Hydrogen Ion => NAD + Glycerol 3-phosphate; catalyst: Glycerol-3-phosphate dehydrogenase [NAD(+)], cytoplasmic (GPD1)
2. Pentadecanoyl-CoA + Glycerol 3-phosphate => Coenzyme A + LPA(15:0/0:0); catalyst: Glycerol-3-phosphate acyltransferase 1, mitochondrial (GPAM)
3. LPA(15:0/0:0) + Eicosadienoyl-CoA => Coenzyme A + PA(15:0/20:2(11Z,14Z)); catalyst: 1-acyl-sn-glycerol-3-phosphate acyltransferase alpha (AGPAT1)
4. Water + PA(15:0/20:2(11Z,14Z)) => DG(15:0/20:2(11Z,14Z)/0:0) + Phosphate; catalyst: Phosphatidate phosphatase LPIN1 (LPIN1)
5. DG(15:0/20:2(11Z,14Z)/0:0) + Pentadecanoyl-CoA => Coenzyme A + TG(15:0/20:2(11Z,14Z)/15:0); catalyst: Diacylglycerol O-acyltransferase 1 (DGAT1)

## Linked pathways
Glycolysis via Dihydroxyacetone phosphate

## Proteins
Glycerol-3-phosphate acyltransferase 1, mitochondrial (GPAM, Q9HCL2); Glycerol-3-phosphate dehydrogenase [NAD(+)], cytoplasmic (GPD1, P21695); 1-acyl-sn-glycerol-3-phosphate acyltransferase alpha (AGPAT1, Q99943); Diacylglycerol O-acyltransferase 1 (DGAT1, O75907); Phosphatidate phosphatase LPIN1 (LPIN1, Q14693)

## Metabolites
Coenzyme A; DG(15:0/20:2(11Z,14Z)/0:0); Dihydroxyacetone phosphate; Eicosadienoyl-CoA; Glycerol 3-phosphate; Hydrogen Ion; LPA(15:0/0:0); NAD; NADH; PA(15:0/20:2(11Z,14Z)); Pentadecanoyl-CoA; Phosphate; TG(15:0/20:2(11Z,14Z)/15:0); Water

## References
PMID 18238778, PMID 21873652, PMID 16214399, PMID 8944226, PMID 24549054, PMID 7772607, PMID 14702039, PMID 17974005